Cardiolipin Biosynthesis CL(10:0/18:0/24:0/25:0) (SMP0178672, PW180364)

Organism: Homo sapiens
Category: Metabolite Pathway / Metabolic

Summary:
Cardiolipin (CL) is an important component of the inner mitochondrial membrane where it constitutes about 20% of the total lipid composition. It is essential for the optimal function of numerous enzymes that are involved in mitochondrial energy metabolism (Wikipedia). Cardiolipin biosynthesis occurs mainly in the mitochondria, but there also exists an alternative synthesis route for CDP-diacylglycerol that takes place in the endoplasmic reticulum. This second route may supplement this pathway. All membrane-localized enzymes are coloured dark green in the image. First, dihydroxyacetone phosphate (or glycerone phosphate) from glycolysis is used by the cytosolic enzyme glycerol-3-phosphate dehydrogenase [NAD(+)] to synthesize sn-glycerol 3-phosphate. Second, the mitochondrial outer membrane enzyme glycerol-3-phosphate acyltransferase esterifies an acyl-group to the sn-1 position of sn-glycerol 3-phosphate to form 1-acyl-sn-glycerol 3-phosphate (lysophosphatidic acid or LPA). Third, the enzyme 1-acyl-sn-glycerol-3-phosphate acyltransferase converts LPA into phosphatidic acid (PA or 1,2-diacyl-sn-glycerol 3-phosphate) by esterifying an acyl-group to the sn-2 position of the glycerol backbone. PA is then transferred to the inner mitochondrial membrane to continue cardiolipin synthesis. Fourth, magnesium-dependent phosphatidate cytidylyltransferase catalyzes the conversion of PA into CDP-diacylglycerol. Fifth, CDP-diacylglycerol--glycerol-3-phosphate 3-phosphatidyltransferase synthesizes phosphatidylglycerophosphate (PGP). Sixth, phosphatidylglycerophosphatase and protein-tyrosine phosphatase dephosphorylates PGP to form phosphatidylglycerol (PG). Last, cardiolipin synthase catalyzes the synthesis of cardiolipin by transferring a phosphatidyl group from a second CDP-diacylglycerol to PG. It requires a divalent metal cation cofactor.

References:
PMID 16678169, PMID 21173190, PMID 22409430, PMID 16460752, PMID 24549054, PMID 7772607, PMID 14702039, PMID 17974005